seed_model_SEED_model (FarukEfe/McMasterU-iGEM-2025-Modelling): Folate biosynthesis
Organism: an organism or community that the file does not name
14 reactions.
The model file names no subsystems; reactions are grouped by the subsystem or pathway that their identifiers have in BiGG, VMH, KEGG or MetaCyc, so a group may be only a fragment of its pathway.

1. Tetrahydrofolate:L-glutamate gamma-ligase (ADP-forming), EC 6.3.2.17
   ATP + L-Glutamate + Tetrahydrofolate → ADP + Phosphate + H+ + THF-L-glutamate  (cytosol_0)
   Genes: unknown gene

2. Tetrahydrofolate:L-glutamate gamma-ligase (ADP-forming), EC 6.3.2.17
   ATP + L-Glutamate + Tetrahydrofolate → ADP + Phosphate + H+ + THF-L-glutamate  (mitochondria_0)
   Genes: unknown gene

3. chorismate:L-glutamine aminotransferase, EC 2.6.1.85
   L-Glutamine + Chorismate ⇌ L-Glutamate + ADC  (stroma_0)
   Genes: unknown gene

4. Tetrahydrofolate:L-glutamate gamma-ligase (ADP-forming), EC 6.3.2.17
   ATP + L-Glutamate + Tetrahydrofolate → ADP + Phosphate + H+ + THF-L-glutamate  (stroma_0)
   Genes: unknown gene

5. aminodeoxychorismate lyase d0, EC 4.1.3.38
   ADC → Pyruvate + H+ + ABEE  (stroma_0)
   Genes: unknown gene

6. ATP 2 amino 4 hydroxy 6 hydroxymethyl 7 8 dihydropteridine 6 pyrophosphotransferase m0, EC 2.7.6.3
   ATP + 6-hydroxymethyl dihydropterin → AMP + H+ + 2-Amino-4-hydroxy-6-hydroxymethyl-7-8-dihydropteridinediphosphate  (mitochondria_0)
   Genes: unknown gene

7. 2 amino 4 hydroxy 6 hydroxymethyl 7 8 dihydropteridine diphosphate 4 aminobenzoate 2 amino 4 hydroxydihydropteridine 6 methenyltransferase m0, EC 2.5.1.15
   ABEE + 2-Amino-4-hydroxy-6-hydroxymethyl-7-8-dihydropteridinediphosphate → PPi + H+ + Dihydropteroate  (mitochondria_0)
   Genes: unknown gene

8. 7,8-dihydrofolate synthetase, EC 6.3.2.12, 6.3.2.17
   ATP + L-Glutamate + Dihydropteroate → ADP + Phosphate + H+ + Dihydrofolate  (mitochondria_0)
   Genes: unknown gene

9. 2 amino 4 hydroxy 6 D erythro 1 2 3 trihydroxypropyl 7 8 dihydropteridine glycolaldehyde lyase, EC 4.1.2.25
   Dihydroneopterin ⇌ Glycolaldehyde + 6-hydroxymethyl dihydropterin  (cytosol_0)
   Genes: unknown gene

10. ATP 2 amino 4 hydroxy 6 hydroxymethyl 7 8 dihydropteridine 6 pyrophosphotransferase, EC 2.7.6.3
   ATP + 6-hydroxymethyl dihydropterin → AMP + H+ + 2-Amino-4-hydroxy-6-hydroxymethyl-7-8-dihydropteridinediphosphate  (cytosol_0)
   Genes: unknown gene

11. 2 amino 4 hydroxy 6 hydroxymethyl 7 8 dihydropteridine diphosphate 4 aminobenzoate 2 amino 4 hydroxydihydropteridine 6 methenyltransferase, EC 2.5.1.15
   ABEE + 2-Amino-4-hydroxy-6-hydroxymethyl-7-8-dihydropteridinediphosphate → PPi + H+ + Dihydropteroate  (cytosol_0)
   Genes: unknown gene

12. Dihydroneopterin monophosphate dephosphorylase, EC 3.6.1.-
   Phosphate + Dihydroneopterin ⇌ H2O + Dihydroneopterin phosphate  (cytosol_0)
   Genes: unknown gene

13. Dihydroneopterin triphosphate pyrophosphatase, EC 3.6.1.-, 3.6.1.67
   H2O + 7,8-Dihydroneopterin 3'-triphosphate → PPi + 2 H+ + Dihydroneopterin phosphate  (cytosol_0)
   Genes: unknown gene

14. aminodeoxychorismate lyase, EC 4.1.3.38
   ADC → Pyruvate + H+ + ABEE  (cytosol_0)
   Genes: unknown gene